Cardiolipin Biosynthesis CL(18:2(9Z,12Z)/20:3(11Z,14Z,17Z)/18:0/22:5(4Z,7Z,10Z,13Z,16Z)) (SMP0296261)

Organism: Mus musculus
Category: Metabolite Pathway / Metabolic
Propagated by homology from SMP0218168

Description
Cardiolipin (CL) is an important component of the inner mitochondrial membrane where it constitutes about 20% of the total lipid composition. It is essential for the optimal function of numerous enzymes that are involved in mitochondrial energy metabolism (Wikipedia). Cardiolipin biosynthesis occurs mainly in the mitochondria, but there also exists an alternative synthesis route for CDP-diacylglycerol that takes place in the endoplasmic reticulum. This second route may supplement this pathway. All membrane-localized enzymes are coloured dark green in the image. First, dihydroxyacetone phosphate (or glycerone phosphate) from glycolysis is used by the cytosolic enzyme glycerol-3-phosphate dehydrogenase [NAD(+)] to synthesize sn-glycerol 3-phosphate. Second, the mitochondrial outer membrane enzyme glycerol-3-phosphate acyltransferase esterifies an acyl-group to the sn-1 position of sn-glycerol 3-phosphate to form 1-acyl-sn-glycerol 3-phosphate (lysophosphatidic acid or LPA). Third, the enzyme 1-acyl-sn-glycerol-3-phosphate acyltransferase converts LPA into phosphatidic acid (PA or 1,2-diacyl-sn-glycerol 3-phosphate) by esterifying an acyl-group to the sn-2 position of the glycerol backbone. PA is then transferred to the inner mitochondrial membrane to continue cardiolipin synthesis. Fourth, magnesium-dependent phosphatidate cytidylyltransferase catalyzes the conversion of PA into CDP-diacylglycerol. Fifth, CDP-diacylglycerol--glycerol-3-phosphate 3-phosphatidyltransferase synthesizes phosphatidylglycerophosphate (PGP). Sixth, phosphatidylglycerophosphatase and protein-tyrosine phosphatase dephosphorylates PGP to form phosphatidylglycerol (PG). Last, cardiolipin synthase catalyzes the synthesis of cardiolipin by transferring a phosphatidyl group from a second CDP-diacylglycerol to PG. It requires a divalent metal cation cofactor.

References
PMID 3027100, PMID 3755721, PMID 3015943